Bile acid metabolism in Staphylococcus epidermidis NIHLM020
Subsystem of AGORA2 Staphylococcus epidermidis NIHLM020, a genome-scale metabolic model of Staphylococcus epidermidis NIHLM020, version 2.01. It holds 3 reactions and 6 genes.

- Glycodeoxycholic Acid + H2O -> deoxycholic acid + Glycine + H+ in the extracellular space. Glycodeoxycholate hydrolysis by bile salt hydrolase (EC 3.5.1.24), encoded by HMPREF9981_RS08810 or WP_002469034.1 or aae.
- 3alpha,7alpha,12alpha,24-Tetrahydroxy-5beta-cholestanoyl-CoA + NAD+ <-> 3alpha,7alpha,12alpha-trihydroxy-24-oxo-5beta-cholestan-26-oyl-CoA(4-) + H+ + NADH in the cytosol. rxn03289, encoded by HMPREF9981_RS10785 or WP_002500421.1 or HMPREF9981_RS04580.
- H2O + Taurodeoxycholic acid -> deoxycholic acid + Taurine in the extracellular space. Taurodeoxycholate hydrolysis by bile salt hydrolase (EC 3.5.1.24), encoded by aae or WP_002469034.1 or HMPREF9981_RS08810.

Genes: HMPREF9981_RS08810, WP_002469034.1, aae, HMPREF9981_RS10785, WP_002500421.1, HMPREF9981_RS04580